Arginine biosynthesis rn00250 Alanine, aspartate and glutamate metabolism rn00630 Glyoxylate and dicarboxylate metabolism rn00910 Nitrogen metabolism rn01100 Metabolic pathways rn01120 Microbial metabolism in diverse environments rn01230 Biosynthesis of amino acids in an organism or community that the file does not name
Subsystem of model_with_databases_subs (diCenzo-Lab/011_2023_Soybean_FBA), a genome-scale metabolic model of an organism or community that the file does not name. It holds 8 reactions and 29 genes.

1. Leave R GLUTAMINESYN-RXN c (Leave_MNXR100024_c)
   Leave_AMMONIUM + Leave_ATP + Leave_GLT -> Leave_ADP + Leave_GLN + Leave_PROTON + Leave_Pi  (cytosol)
   Genes: Leave_GN7V-47920 or Leave_GN7V-50185 or Leave_GN7V-50283 or Leave_GN7V-53236 or Leave_GN7V-55666 or Leave_GN7V-56667 or Leave_GN7V-56833 or Leave_GN7V-56947 or Leave_GN7V-57534 or Leave_GN7V-60144 or Leave_GN7V-61211 or Leave_GN7V-61885 or Leave_GN7V-63540 or Leave_GN7V-63589

2. Leave R GLUTAMINESYN-RXN m (Leave_MNXR100024_m)
   Leave_AMMONIUM + Leave_ATP + Leave_GLT -> Leave_ADP + Leave_GLN + Leave_PROTON + Leave_Pi  (mitochondrion)
   Genes: Leave_GN7V-47920 or Leave_GN7V-50185 or Leave_GN7V-50283 or Leave_GN7V-53236 or Leave_GN7V-55666 or Leave_GN7V-56667 or Leave_GN7V-56833 or Leave_GN7V-56947 or Leave_GN7V-57534 or Leave_GN7V-60144 or Leave_GN7V-61211 or Leave_GN7V-61885 or Leave_GN7V-63540 or Leave_GN7V-63589

3. Leave R GLUTAMINESYN-RXN p (Leave_MNXR100024_p)
   Leave_AMMONIUM + Leave_ATP + Leave_GLT -> Leave_ADP + Leave_GLN + Leave_PROTON + Leave_Pi  (compartment p)
   Genes: Leave_GN7V-47920 or Leave_GN7V-50185 or Leave_GN7V-50283 or Leave_GN7V-53236 or Leave_GN7V-55666 or Leave_GN7V-56667 or Leave_GN7V-56833 or Leave_GN7V-56947 or Leave_GN7V-57534 or Leave_GN7V-60144 or Leave_GN7V-61211 or Leave_GN7V-61885 or Leave_GN7V-63540 or Leave_GN7V-63589

4. Root R GLUTAMINESYN-RXN c (Root_MNXR100024_c)
   Root_AMMONIUM + Root_ATP + Root_GLT -> Root_ADP + Root_GLN + Root_PROTON + Root_Pi  (cytosol)
   Genes: Root_GN7V-47920 or Root_GN7V-50185 or Root_GN7V-50283 or Root_GN7V-53236 or Root_GN7V-55666 or Root_GN7V-56667 or Root_GN7V-56833 or Root_GN7V-56947 or Root_GN7V-57534 or Root_GN7V-60144 or Root_GN7V-61211 or Root_GN7V-61885 or Root_GN7V-63540 or Root_GN7V-63589

5. Root R GLUTAMINESYN-RXN m (Root_MNXR100024_m)
   Root_AMMONIUM + Root_ATP + Root_GLT -> Root_ADP + Root_GLN + Root_PROTON + Root_Pi  (mitochondrion)
   Genes: Root_GN7V-47920 or Root_GN7V-50185 or Root_GN7V-50283 or Root_GN7V-53236 or Root_GN7V-55666 or Root_GN7V-56667 or Root_GN7V-56833 or Root_GN7V-56947 or Root_GN7V-57534 or Root_GN7V-60144 or Root_GN7V-61211 or Root_GN7V-61885 or Root_GN7V-63540 or Root_GN7V-63589

6. Root R GLUTAMINESYN-RXN p (Root_MNXR100024_p)
   Root_AMMONIUM + Root_ATP + Root_GLT -> Root_ADP + Root_GLN + Root_PROTON + Root_Pi  (compartment p)
   Genes: Root_GN7V-47920 or Root_GN7V-50185 or Root_GN7V-50283 or Root_GN7V-53236 or Root_GN7V-55666 or Root_GN7V-56667 or Root_GN7V-56833 or Root_GN7V-56947 or Root_GN7V-57534 or Root_GN7V-60144 or Root_GN7V-61211 or Root_GN7V-61885 or Root_GN7V-63540 or Root_GN7V-63589

7. Nodule R GLUTAMINESYN-RXN c (Nodule_MNXR100024_c)
   Nodule_ATP + Nodule_MNXM15 + Nodule_MNXM89557 -> Nodule_ADP + Nodule_MNXM1 + Nodule_MNXM37 + Nodule_MNXM9  (cytosol)
   Genes: Nodule_GN7V-61211

8. Nodule R GLUTAMINESYN-RXN m (Nodule_MNXR100024_m)
   Nodule_ATP + Nodule_MNXM15 + Nodule_MNXM89557 -> Nodule_ADP + Nodule_MNXM1 + Nodule_MNXM37 + Nodule_MNXM9  (mitochondrion)
   Genes: Nodule_GN7V-61211